A KEGG organism pathway
Organism: Gloeobacter morelensis (Prokaryotes > Bacteria > Cyanobacteriota > Gloeobacter)
Derived from the reference map by orthology, which does not show that the pathway is active here.

## Reaction sequence 1
(1) Acetyl-[acyl-carrier protein] + Malonyl-[acyl-carrier protein] => Acetoacetyl-[acp]. Acetyl-[acyl-carrier protein] + Malonyl-[acyl-carrier protein] <=> Acetoacetyl-[acp] + CO2 + Acyl-carrier protein (R04355, EC 2.3.1.179). Catalysed by 3-oxoacyl-[acyl-carrier-protein] synthase II: fabF (ISF26_02145), ISF26_22940.
(2) Acetoacetyl-[acp] => (3R)-3-Hydroxybutanoyl-[acyl-carrier protein]. (3R)-3-Hydroxybutanoyl-[acyl-carrier protein] + NADP+ <=> Acetoacetyl-[acp] + NADPH + H+ (R04533, EC 1.1.1.100). Catalysed by 3-oxoacyl-[acyl-carrier protein] reductase: ISF26_08120, fabG (ISF26_14950).
(3) (3R)-3-Hydroxybutanoyl-[acyl-carrier protein] => But-2-enoyl-[acyl-carrier protein]. (3R)-3-Hydroxybutanoyl-[acyl-carrier protein] <=> But-2-enoyl-[acyl-carrier protein] + H2O (R04428, EC 4.2.1.59). Catalysed by 3-hydroxyacyl-[acyl-carrier-protein] dehydratase: fabZ (ISF26_00995).
(4) But-2-enoyl-[acyl-carrier protein] => Butyryl-[acp]. Butyryl-[acp] + NAD+ <=> But-2-enoyl-[acyl-carrier protein] + NADH + H+ (R04429, EC 1.3.1.9). Catalysed by enoyl-[acyl-carrier protein] reductase I: fabI (ISF26_05690). Alternatively: Butyryl-[acp] + NADP+ <=> But-2-enoyl-[acyl-carrier protein] + NADPH + H+ (R04430, EC 1.3.1.10). Catalysed by enoyl-[acyl-carrier protein] reductase I: fabI.
(5) Butyryl-[acp] + Malonyl-[acyl-carrier protein] => 3-Oxohexanoyl-[acp]. Butyryl-[acp] + Malonyl-[acyl-carrier protein] <=> 3-Oxohexanoyl-[acp] + CO2 + Acyl-carrier protein (R04952, EC 2.3.1.179). Catalysed by 3-oxoacyl-[acyl-carrier-protein] synthase II: fabF, ISF26_22940.
(6) 3-Oxohexanoyl-[acp] => (3R)-3-Hydroxyhexanoyl-[acyl-carrier protein]. (3R)-3-Hydroxyhexanoyl-[acyl-carrier protein] + NADP+ <=> 3-Oxohexanoyl-[acp] + NADPH + H+ (R04953, EC 1.1.1.100). Catalysed by 3-oxoacyl-[acyl-carrier protein] reductase: ISF26_08120, fabG.
(7) (3R)-3-Hydroxyhexanoyl-[acyl-carrier protein] => trans-Hex-2-enoyl-[acp]. (3R)-3-Hydroxyhexanoyl-[acyl-carrier protein] <=> trans-Hex-2-enoyl-[acp] + H2O (R04954, EC 4.2.1.59). Catalysed by 3-hydroxyacyl-[acyl-carrier-protein] dehydratase: fabZ.
(8) trans-Hex-2-enoyl-[acp] => Hexanoyl-[acp]. Hexanoyl-[acp] + NAD+ <=> trans-Hex-2-enoyl-[acp] + NADH + H+ (R04955, EC 1.3.1.9). Catalysed by enoyl-[acyl-carrier protein] reductase I: fabI. Alternatively: Hexanoyl-[acp] + NADP+ <=> trans-Hex-2-enoyl-[acp] + NADPH + H+ (R04956, EC 1.3.1.10). Catalysed by enoyl-[acyl-carrier protein] reductase I: fabI.
(9) Hexanoyl-[acp] + Malonyl-[acyl-carrier protein] => 3-Oxooctanoyl-[acp]. Hexanoyl-[acp] + Malonyl-[acyl-carrier protein] <=> 3-Oxooctanoyl-[acp] + CO2 + Acyl-carrier protein (R04957, EC 2.3.1.179). Catalysed by 3-oxoacyl-[acyl-carrier-protein] synthase II: fabF, ISF26_22940.
(10) 3-Oxooctanoyl-[acp] => (3R)-3-Hydroxyoctanoyl-[acyl-carrier protein]. (3R)-3-Hydroxyoctanoyl-[acyl-carrier protein] + NADP+ <=> 3-Oxooctanoyl-[acp] + NADPH + H+ (R04536, EC 1.1.1.100). Catalysed by 3-oxoacyl-[acyl-carrier protein] reductase: ISF26_08120, fabG.
(11) (3R)-3-Hydroxyoctanoyl-[acyl-carrier protein] => trans-Oct-2-enoyl-[acp]. (3R)-3-Hydroxyoctanoyl-[acyl-carrier protein] <=> trans-Oct-2-enoyl-[acp] + H2O (R04537, EC 4.2.1.59). Catalysed by 3-hydroxyacyl-[acyl-carrier-protein] dehydratase: fabZ.
(12) trans-Oct-2-enoyl-[acp] => Octanoyl-[acp]. Octanoyl-[acp] + NAD+ <=> trans-Oct-2-enoyl-[acp] + NADH + H+ (R04958, EC 1.3.1.9). Catalysed by enoyl-[acyl-carrier protein] reductase I: fabI. Alternatively: Octanoyl-[acp] + NADP+ <=> trans-Oct-2-enoyl-[acp] + NADPH + H+ (R04959, EC 1.3.1.10). Catalysed by enoyl-[acyl-carrier protein] reductase I: fabI.
(13) Octanoyl-[acp] + Malonyl-[acyl-carrier protein] => 3-Oxodecanoyl-[acp]. Octanoyl-[acp] + Malonyl-[acyl-carrier protein] <=> 3-Oxodecanoyl-[acp] + CO2 + Acyl-carrier protein (R04960, EC 2.3.1.179). Catalysed by 3-oxoacyl-[acyl-carrier-protein] synthase II: fabF, ISF26_22940.
(14) 3-Oxodecanoyl-[acp] => (3R)-3-Hydroxydecanoyl-[acyl-carrier protein]. (3R)-3-Hydroxydecanoyl-[acyl-carrier protein] + NADP+ <=> 3-Oxodecanoyl-[acp] + NADPH (R04534, EC 1.1.1.100). Catalysed by 3-oxoacyl-[acyl-carrier protein] reductase: ISF26_08120, fabG.
(15) (3R)-3-Hydroxydecanoyl-[acyl-carrier protein] => trans-Dec-2-enoyl-[acp]. (3R)-3-Hydroxydecanoyl-[acyl-carrier protein] <=> trans-Dec-2-enoyl-[acp] + H2O (R04535, EC 4.2.1.59). Catalysed by 3-hydroxyacyl-[acyl-carrier-protein] dehydratase: fabZ.
(16) trans-Dec-2-enoyl-[acp] => Decanoyl-[acp]. Decanoyl-[acp] + NAD+ <=> trans-Dec-2-enoyl-[acp] + NADH + H+ (R04961, EC 1.3.1.9). Catalysed by enoyl-[acyl-carrier protein] reductase I: fabI. Alternatively: Decanoyl-[acp] + NADP+ <=> trans-Dec-2-enoyl-[acp] + NADPH + H+ (R04962, EC 1.3.1.10). Catalysed by enoyl-[acyl-carrier protein] reductase I: fabI.
(17) Decanoyl-[acp] + Malonyl-[acyl-carrier protein] => 3-Oxododecanoyl-[acp]. Decanoyl-[acp] + Malonyl-[acyl-carrier protein] <=> 3-Oxododecanoyl-[acp] + CO2 + Acyl-carrier protein (R04963, EC 2.3.1.179). Catalysed by 3-oxoacyl-[acyl-carrier-protein] synthase II: fabF, ISF26_22940.
(18) 3-Oxododecanoyl-[acp] => (3R)-3-Hydroxydodecanoyl-[acyl-carrier protein]. (3R)-3-Hydroxydodecanoyl-[acyl-carrier protein] + NADP+ <=> 3-Oxododecanoyl-[acp] + NADPH + H+ (R04964, EC 1.1.1.100). Catalysed by 3-oxoacyl-[acyl-carrier protein] reductase: ISF26_08120, fabG.
(19) (3R)-3-Hydroxydodecanoyl-[acyl-carrier protein] => trans-Dodec-2-enoyl-[acp]. (3R)-3-Hydroxydodecanoyl-[acyl-carrier protein] <=> trans-Dodec-2-enoyl-[acp] + H2O (R04965, EC 4.2.1.59). Catalysed by 3-hydroxyacyl-[acyl-carrier-protein] dehydratase: fabZ.
(20) trans-Dodec-2-enoyl-[acp] => Dodecanoyl-[acyl-carrier protein]. Dodecanoyl-[acyl-carrier protein] + NAD+ <=> trans-Dodec-2-enoyl-[acp] + NADH + H+ (R04724, EC 1.3.1.9). Catalysed by enoyl-[acyl-carrier protein] reductase I: fabI. Alternatively: Dodecanoyl-[acyl-carrier protein] + NADP+ <=> trans-Dodec-2-enoyl-[acp] + NADPH + H+ (R04725, EC 1.3.1.10). Catalysed by enoyl-[acyl-carrier protein] reductase I: fabI.
(21) Dodecanoyl-[acyl-carrier protein] + Malonyl-[acyl-carrier protein] => 3-Oxotetradecanoyl-[acp]. Dodecanoyl-[acyl-carrier protein] + Malonyl-[acyl-carrier protein] <=> 3-Oxotetradecanoyl-[acp] + CO2 + Acyl-carrier protein (R04726, EC 2.3.1.179). Catalysed by 3-oxoacyl-[acyl-carrier-protein] synthase II: fabF, ISF26_22940.
(22) 3-Oxotetradecanoyl-[acp] => (3R)-3-Hydroxytetradecanoyl-[acyl-carrier protein]. (3R)-3-Hydroxytetradecanoyl-[acyl-carrier protein] + NADP+ <=> 3-Oxotetradecanoyl-[acp] + NADPH + H+ (R04566, EC 1.1.1.100). Catalysed by 3-oxoacyl-[acyl-carrier protein] reductase: ISF26_08120, fabG.
(23) (3R)-3-Hydroxytetradecanoyl-[acyl-carrier protein] => trans-Tetradec-2-enoyl-[acp]. (3R)-3-Hydroxytetradecanoyl-[acyl-carrier protein] <=> trans-Tetradec-2-enoyl-[acp] + H2O (R04568, EC 4.2.1.59). Catalysed by 3-hydroxyacyl-[acyl-carrier-protein] dehydratase: fabZ.
(24) trans-Tetradec-2-enoyl-[acp] => Tetradecanoyl-[acp]. Tetradecanoyl-[acp] + NAD+ <=> trans-Tetradec-2-enoyl-[acp] + NADH + H+ (R04966, EC 1.3.1.9). Catalysed by enoyl-[acyl-carrier protein] reductase I: fabI. Alternatively: Tetradecanoyl-[acp] + NADP+ <=> trans-Tetradec-2-enoyl-[acp] + NADPH + H+ (R04967, EC 1.3.1.10). Catalysed by enoyl-[acyl-carrier protein] reductase I: fabI.
(25) Tetradecanoyl-[acp] + Malonyl-[acyl-carrier protein] => 3-Oxohexadecanoyl-[acp]. Tetradecanoyl-[acp] + Malonyl-[acyl-carrier protein] <=> 3-Oxohexadecanoyl-[acp] + CO2 + Acyl-carrier protein (R04968, EC 2.3.1.179). Catalysed by 3-oxoacyl-[acyl-carrier-protein] synthase II: fabF, ISF26_22940.
(26) 3-Oxohexadecanoyl-[acp] => (3R)-3-Hydroxypalmitoyl-[acyl-carrier protein]. (3R)-3-Hydroxypalmitoyl-[acyl-carrier protein] + NADP+ <=> 3-Oxohexadecanoyl-[acp] + NADPH + H+ (R04543, EC 1.1.1.100). Catalysed by 3-oxoacyl-[acyl-carrier protein] reductase: ISF26_08120, fabG.
(27) (3R)-3-Hydroxypalmitoyl-[acyl-carrier protein] => trans-Hexadec-2-enoyl-[acp]. (3R)-3-Hydroxypalmitoyl-[acyl-carrier protein] <=> trans-Hexadec-2-enoyl-[acp] + H2O (R04544, EC 4.2.1.59). Catalysed by 3-hydroxyacyl-[acyl-carrier-protein] dehydratase: fabZ.
(28) trans-Hexadec-2-enoyl-[acp] => Hexadecanoyl-[acp]. Hexadecanoyl-[acp] + NAD+ <=> trans-Hexadec-2-enoyl-[acp] + NADH + H+ (R04969, EC 1.3.1.9). Catalysed by enoyl-[acyl-carrier protein] reductase I: fabI. Alternatively: Hexadecanoyl-[acp] + NADP+ <=> trans-Hexadec-2-enoyl-[acp] + NADPH + H+ (R04970, EC 1.3.1.10). Catalysed by enoyl-[acyl-carrier protein] reductase I: fabI.

## Reaction sequence 2 (genes listed for only part of it)
(1) Acetyl-CoA => Malonyl-CoA. ATP + Acetyl-CoA + HCO3- <=> ADP + Orthophosphate + Malonyl-CoA (R00742, EC 6.4.1.2). Catalysed by acetyl-CoA carboxylase, biotin carboxylase subunit: accC (ISF26_14420); acetyl-CoA carboxylase carboxyl transferase subunit alpha: ISF26_12945; acetyl-CoA carboxylase carboxyl transferase subunit beta: ISF26_02075; acetyl-CoA carboxylase biotin carboxyl carrier protein: accB (ISF26_19250).
(2) Malonyl-CoA => Malonyl-[acyl-carrier protein]. Malonyl-CoA + Acyl-carrier protein <=> CoA + Malonyl-[acyl-carrier protein] (R01626, EC 2.3.1.39). Catalysed by [acyl-carrier-protein] S-malonyltransferase: fabD (ISF26_14655).
(3) From the substrate of step 1: Acetyl-CoA => Acetyl-[acyl-carrier protein]. Reaction R01624. No gene is listed for this step.
(4) Acetyl-[acyl-carrier protein] + Malonyl-[acyl-carrier protein] => Acetoacetyl-[acp]. Reaction R04355 (fabF, ISF26_22940), as in step 1 of reaction sequence 1.
- Alternative to steps 3-4: Acetyl-CoA + Malonyl-[acyl-carrier protein] => Acetoacetyl-[acp]. Acetyl-CoA + Malonyl-[acyl-carrier protein] <=> Acetoacetyl-[acp] + CoA + CO2 (R10707, EC 2.3.1.180). Catalysed by 3-oxoacyl-[acyl-carrier-protein] synthase III: ISF26_08990, ISF26_17155.

## Further reactions
- Hexadecanoic acid => Palmitoyl-CoA. ATP + Hexadecanoic acid + CoA <=> AMP + Palmitoyl-CoA + Diphosphate (R01280, EC 6.2.1.3). Catalysed by long-chain-fatty-acid---CoA ligase: ISF26_00265, ISF26_01445, ISF26_04150.
- Hexadecanoyl-[acp] => 3-Oxostearoyl-[acp]. Hexadecanoyl-[acp] + Malonyl-[acyl-carrier protein] <=> 3-Oxostearoyl-[acp] + Acyl-carrier protein + CO2 (R07762, EC 2.3.1.179). Catalysed by 3-oxoacyl-[acyl-carrier-protein] synthase II: fabF, ISF26_22940.
- 3-Oxostearoyl-[acp] => (3R)-3-Hydroxyoctadecanoyl-[acyl-carrier protein]. 3-Oxostearoyl-[acp] + NADPH + H+ <=> (3R)-3-Hydroxyoctadecanoyl-[acyl-carrier protein] + NADP+ (R07763, EC 1.1.1.100). Catalysed by 3-oxoacyl-[acyl-carrier protein] reductase: ISF26_08120, fabG.
- (3R)-3-Hydroxyoctadecanoyl-[acyl-carrier protein] => (2E)-Octadecenoyl-[acp]. (3R)-3-Hydroxyoctadecanoyl-[acyl-carrier protein] <=> (2E)-Octadecenoyl-[acp] + H2O (R07764, EC 2.3.1.-, 4.2.1.-). Catalysed by 3-hydroxyacyl-[acyl-carrier-protein] dehydratase: fabZ.
- (2E)-Octadecenoyl-[acp] => Octadecanoyl-[acyl-carrier protein]. (2E)-Octadecenoyl-[acp] + NADH + H+ <=> Octadecanoyl-[acyl-carrier protein] + NAD+ (R07765, EC 1.3.1.9). Catalysed by enoyl-[acyl-carrier protein] reductase I: fabI.
- Links Stearoyl-CoA and Oleoyl-CoA. Stearoyl-CoA + 2 Ferrocytochrome b5 + Oxygen + 2 H+ <=> Oleoyl-CoA + 2 Ferricytochrome b5 + 2 H2O (R02222, EC 1.14.19.1). Catalysed by stearoyl-CoA desaturase (Delta-9 desaturase): ISF26_00245.
- Malonate => Malonyl-CoA. ATP + Malonate + CoA <=> AMP + Diphosphate + Malonyl-CoA (R12300, EC 6.2.1.76, 6.2.1.-). Catalysed by malonyl-CoA/methylmalonyl-CoA synthetase: ISF26_17365.

The pathway described above: Fatty acid metabolism - Gloeobacter morelensis
KEGG pathway gml01212
Class: Pathway map

## Modules complete in this genome
- beta-Oxidation, acyl-CoA synthesis (M00086)
- Fatty acid biosynthesis, initiation (M00082)
- Fatty acid biosynthesis, elongation (M00083)

## Related pathways
- Citrate cycle (TCA cycle)
